One subsystem of AGORA2 Enterococcus faecium 7330519 3, a genome-scale metabolic model of Enterococcus faecium 7330519 3, version 2.01: 57 reactions and 31 genes.

1. Adenylate Kinase, EC 2.7.4.3
   AMP + ATP <=> 2 ADP  (cytosol)
   Genes: 1157421.3.87_17.peg

2. Adentylate Kinase (GTP), EC 2.7.4.10, 2.7.4.4
   AMP + GTP <=> ADP + GDP  (cytosol)
   Genes: 1157421.3.87_17.peg

3. Adenylate Cyclase, EC 4.6.1.1
   ATP => 3,5-cyclic AMP(1-) + Diphosphate  (cytosol)
   Genes: SE9_RS13765 or SE9_RS13765

4. ADPribose Diphosphatase, EC 3.6.1.13
   ADPribose + Water => AMP + 2 proton + alpha-D-Ribose 5-phosphate  (cytosol)
   Genes: SE9_RS11570

5. 3, 5-Bisphosphate Nucleotidase, EC 3.1.3.7, 3.1.3.97
   Water + adenosine 3,5-bismonophosphate(4-) => AMP + hydrogenphosphate  (cytosol)

6. ATPcytidine 5-Phosphotransferase, EC 2.7.1.213, 2.7.1.48
   ATP + Cytidine => ADP + CMP + proton  (cytosol)
   Genes: SE9_RS04075

7. cytidine kinase (GTP), EC 2.7.1.213, 2.7.1.48
   Cytidine + GTP => CMP + GDP + proton  (cytosol)
   Genes: SE9_RS04075

8. Cytidylate Kinase (CMP), EC 2.7.4.14, 2.7.4.25
   ATP + CMP <=> ADP + CDP  (cytosol)
   Genes: SE9_RS09485

9. adenylate kinase (CTP)
   AMP + CTP <=> ADP + CDP  (cytosol)
   Genes: 1157421.3.87_17.peg

10. Nucleoside-Diphosphate Kinase (ATP:CDP), EC 2.7.4.6
   ATP + CDP <=> ADP + CTP  (cytosol)
   Genes: SE9_RS11185

11. ribonucleoside-triphosphate reductase (CTP), EC 1.17.4.2
   CTP + Reduced thioredoxin => dCTP + Water + Oxidized thioredoxin  (cytosol)
   Genes: SE9_RS15005

12. adenylate kinase (dCTP)
   AMP + dCTP <=> ADP + dCDP  (cytosol)
   Genes: 1157421.3.87_17.peg

13. Cytidylate Kinase (dCMP), EC 2.7.4.13, 2.7.4.14, 2.7.4.25
   ATP + dCMP <=> ADP + dCDP  (cytosol)
   Genes: SE9_RS09485

14. Nucleoside-Diphosphate Kinase (ATP:dCDP), EC 2.7.4.6
   ATP + dCDP <=> ADP + dCTP  (cytosol)
   Genes: SE9_RS11185

15. Ribonucleoside-Diphosphate Reductase (CDP), EC 1.17.4.1
   CDP + Reduced thioredoxin => dCDP + Water + Oxidized thioredoxin  (cytosol)
   Genes: SE9_RS13570 and SE9_RS11095 and SE9_RS13565

16. Deoxyadenosine Kinase, EC 2.7.1.145, 2.7.1.74, 2.7.1.76
   ATP + 2-deoxyadenosine => ADP + dAMP(2-) + proton  (cytosol)
   Genes: (SE9_RS11225 or SE9_RS05285 or SE9_RS04270) and (SE9_RS05285 or SE9_RS04270 or SE9_RS11225)

17. ATP:AMP Phosphotransferase Ec:2.7.4.11
   ATP + dAMP(2-) <=> ADP + dADP  (cytosol)
   Genes: SE9_RS03640

18. adenylate kinase (dATP)
   AMP + dATP <=> ADP + dADP  (cytosol)
   Genes: 1157421.3.87_17.peg

19. guanylate kinase (GMPdATP), EC 2.7.4.8
   dATP + GMP <=> dADP + GDP  (cytosol)
   Genes: SE9_RS07990 or SE9_RS05915

20. Nucleoside-Diphosphate Kinase (ATP:dADP), EC 2.7.4.6
   ATP + dADP <=> ADP + dATP  (cytosol)
   Genes: SE9_RS11185

21. Deoxyuridine Kinase (ATP:Deoxyuridine), EC 2.7.1.145, 2.7.1.21
   ATP + Deoxyuridine => ADP + dUMP + proton  (cytosol)
   Genes: SE9_RS13135

22. Thymidylate Synthase, EC 2.1.1.45
   dUMP + 5,10-Methylenetetrahydrofolate => 7,8-Dihydrofolate + dTMP  (cytosol)
   Genes: 1157421.3.1297_20.peg

23. DTMP Kinase, EC 2.7.4.12, 2.7.4.13, 2.7.4.9
   ATP + dTMP => ADP + dTDP  (cytosol)
   Genes: SE9_RS15045

24. adenylate kinase (dTTP)
   AMP + dTTP <=> ADP + dTDP  (cytosol)
   Genes: 1157421.3.87_17.peg

25. Nucleoside-Diphosphate Kinase (ATP:dTDP), EC 2.7.4.6
   ATP + dTDP <=> ADP + dTTP  (cytosol)
   Genes: SE9_RS11185

26. Deoxyuridine Phosphorylase, EC 2.4.2.1, 2.4.2.2, 2.4.2.3, 2.4.2.4
   Deoxyuridine + hydrogenphosphate <=> 2-Deoxy-D-ribose 1-phosphate + uracil  (cytosol)
   Genes: (SE9_RS03485 or SE9_RS03490) or SE9_RS03445

27. Nucleoside-Diphosphate Kinase (ATP:GDP), EC 2.7.4.6
   ATP + GDP <=> ADP + GTP  (cytosol)
   Genes: SE9_RS11185

28. Nucleoside-Diphosphate Kinase (ATP:UDP), EC 2.7.4.6
   ATP + UDP <=> ADP + UTP  (cytosol)
   Genes: 1157421.3.1665_16.peg

29. CTP Synthase (NH3), EC 6.3.4.2
   ATP + Ammonium + UTP => ADP + CTP + 2 proton + hydrogenphosphate  (cytosol)
   Genes: SE9_RS15155

30. UTPcytidine 5-phosphotransferase, EC 2.7.1.48
   Cytidine + UTP => CMP + proton + UDP  (cytosol)
   Genes: SE9_RS04075

31. ribonucleoside-triphosphate reductase (UTP), EC 1.17.4.2
   Reduced thioredoxin + UTP => dUTP + Water + Oxidized thioredoxin  (cytosol)
   Genes: SE9_RS15005

32. adenylate kinase (dUTP)
   AMP + dUTP <=> ADP + dUDP  (cytosol)
   Genes: 1157421.3.87_17.peg

33. Nucleoside-Diphosphate Kinase (ATP:dUDP), EC 2.7.4.6
   ATP + dUDP <=> ADP + dUTP  (cytosol)
   Genes: SE9_RS11185

34. Uridine triphosphate:AMP phosphotransferase, EC 2.7.4.10
   AMP + UTP <=> ADP + UDP  (cytosol)
   Genes: 1157421.3.87_17.peg

35. Purine-Nucleoside Phosphorylase (Adenosine), EC 2.4.2.1
   Adenosine + hydrogenphosphate <=> Adenine + alpha-D-Ribose 1-phosphate  (cytosol)
   Genes: SE9_RS03485 or SE9_RS03490

36. adenine deaminase, EC 3.5.4.2
   Adenine + Water + proton => Hypoxanthine + Ammonium  (cytosol)
   Genes: SE9_RS13955

37. Purine-Nucleoside Phosphorylase (Xanthosine), EC 2.4.2.-, 2.4.2.1
   hydrogenphosphate + xanthosine <=> alpha-D-Ribose 1-phosphate + Xanthine  (cytosol)
   Genes: SE9_RS03485 or SE9_RS03490

38. Ribonucleoside-Diphosphate Reductase (ADP), EC 1.17.4.1
   ADP + Reduced thioredoxin => dADP + Water + Oxidized thioredoxin  (cytosol)
   Genes: SE9_RS13565 and SE9_RS11095 and SE9_RS13570

39. Ribonucleoside-Diphosphate Reductase (GDP), EC 1.17.4.1
   GDP + Reduced thioredoxin => dGDP + Water + Oxidized thioredoxin  (cytosol)
   Genes: SE9_RS13565 and SE9_RS11095 and SE9_RS13570

40. adenylate kinase (dGTP)
   AMP + dGTP <=> ADP + dGDP  (cytosol)
   Genes: 1157421.3.87_17.peg

41. Deoxyguanylate Kinase (dGMP:ATP), EC 2.7.4.12, 2.7.4.13, 2.7.4.8
   ATP + dGMP <=> ADP + dGDP  (cytosol)
   Genes: SE9_RS07990 or SE9_RS05915

42. Nucleoside-Diphosphate Kinase (ATP:dGDP), EC 2.7.4.6
   ATP + dGDP <=> ADP + dGTP  (cytosol)
   Genes: SE9_RS11185

43. Nucleoside triphosphate tripolyhydrolase, EC 3.1.5.1
   dGTP + Water => Deoxyguanosine + triphosphate(5-)  (cytosol)
   Genes: SE9_RS10610

44. ATP:Deoxyguanosine 5-Phosphotransferase, EC 2.7.1.113
   ATP + Deoxyguanosine => ADP + dGMP + proton  (cytosol)
   Genes: (SE9_RS04270 or SE9_RS05285 or SE9_RS11225) and (SE9_RS04270 or SE9_RS05285 or SE9_RS11225)

45. adenylate kinase (Inorganic triphosphate), EC 2.7.4.3
   AMP + triphosphate(5-) <=> ADP + Diphosphate  (cytosol)
   Genes: SE9_RS03640

46. Ribonucleoside-Diphosphate Reductase (UDP), EC 1.17.4.1
   Reduced thioredoxin + UDP => dUDP + Water + Oxidized thioredoxin  (cytosol)
   Genes: SE9_RS13570 and SE9_RS13565 and SE9_RS11095

47. ribonucleoside-triphosphate reductase (ATP), EC 1.17.4.2
   ATP + Reduced thioredoxin => dATP + Water + Oxidized thioredoxin  (cytosol)
   Genes: SE9_RS15005

48. ribonucleoside-triphosphate reductase (GTP), EC 1.17.4.2
   GTP + Reduced thioredoxin => dGTP + Water + Oxidized thioredoxin  (cytosol)
   Genes: SE9_RS15005

49. Thymidine Kinase (ATP:Thymidine), EC 2.7.1.145, 2.7.1.21
   ATP + Thymidine => ADP + dTMP + proton  (cytosol)
   Genes: SE9_RS13135

50. uridylate kinase (UMP), EC 2.7.4.22
   ATP + UMP => ADP + UDP  (cytosol)
   Genes: 1157421.3.728_15.peg

51. Adenylosuccinate Synthase, EC 6.3.4.4
   L-aspartate + GTP + IMP => N6-(1,2-Dicarboxyethyl)-AMP + GDP + 2 proton + hydrogenphosphate  (cytosol)
   Genes: 1157421.3.30.peg

52. ITPcytidine 5-phosphotransferase, EC 2.7.4.14
   Cytidine + ITP(3-) => CMP + proton + IDP(3-)  (cytosol)
   Genes: SE9_RS09485

53. Nucleoside-Diphosphate Kinase (ATP:IDP), EC 2.7.4.6
   ATP + IDP(3-) <=> ADP + ITP(3-)  (cytosol)
   Genes: SE9_RS11185

54. Guanylate Kinase (GMP:ATP), EC 2.7.4.8
   ATP + GMP <=> ADP + GDP  (cytosol)
   Genes: SE9_RS07990 or SE9_RS05915

55. GMP Reductase, EC 1.7.1.7
   GMP + 2 proton + Nicotinamide adenine dinucleotide phosphate - reduced => IMP + Nicotinamide adenine dinucleotide phosphate + Ammonium  (cytosol)
   Genes: 1157421.3.1198.peg

56. IMP Dehydrogenase, EC 1.1.1.205
   Water + IMP + Nicotinamide adenine dinucleotide => proton + Nicotinamide adenine dinucleotide - reduced + Xanthosine 5-phosphate  (cytosol)
   Genes: 1157421.3.43_19.peg

57. GMP Synthase, EC 6.3.5.2
   ATP + L-glutamine + Water + Xanthosine 5-phosphate => AMP + L-glutamate + GMP + 2 proton + Diphosphate  (cytosol)
   Genes: 1157421.3.4_17.peg

Subsystem: Nucleotide interconversion